Transport, ABC system in an organism or community that the file does not name
Subsystem of SRR9205963.asm1 (Gibbons-Lab/2021_microbiome_course_data), a genome-scale metabolic model of an organism or community that the file does not name. It holds 5 reactions and 5 genes.
The model file names no subsystems; reactions are grouped by the subsystem or pathway that their identifiers have in BiGG, VMH, KEGG or MetaCyc, so a group may be only a fragment of its pathway.

reaction | equation | compartment | EC | gene rule | PMID
L Alaninylglutamate  LalaLglu  transport via ABC system  periplasm | L-alanine-L-glutamate [periplasm] + ATP [cytosol] + H2O [cytosol] -> L-alanine-L-glutamate [cytosol] + ADP [cytosol] + H+ [cytosol] + Phosphate [cytosol] | several | - | k141_37_28 | -
Carnosine transport via ABC system  periplasm | ATP [cytosol] + L-Carnosine [periplasm] + H2O [cytosol] -> ADP [cytosol] + L-Carnosine [cytosol] + H+ [cytosol] + Phosphate [cytosol] | several | - | k141_37_28 | -
Phenylacetaldehyde transport via ABC system  periplasm | ATP [cytosol] + H2O [cytosol] + Phenylacetaldehyde [periplasm] -> ADP [cytosol] + H+ [cytosol] + Phenylacetaldehyde [cytosol] + Phosphate [cytosol] | several | - | k141_28_11 | -
Urea transport via ABC system (periplasm) | ATP [cytosol] + H2O [cytosol] + Urea [periplasm] -> ADP [cytosol] + H+ [cytosol] + Phosphate [cytosol] + Urea [cytosol] | several | - | (k141_19_70 and k141_27_26) or (k141_27_26 and k141_50_88) | -
Pentanesulfonate transport via ABC system  periplasm | ATP [cytosol] + H2O [cytosol] + Pentanesulfonate [periplasm] -> ADP [cytosol] + H+ [cytosol] + Pentanesulfonate [cytosol] + Phosphate [cytosol] | several | - | k141_27_26 | -

Genes: k141_37_28, k141_28_11, k141_19_70, k141_27_26, k141_50_88